837.83 (emmamglass/reconstructor): Inositol phosphate metabolism
Organism: Porphyromonas gingivalis
3 reactions and 2 genes.
The model file names no subsystems; reactions are grouped by the subsystem or pathway that their identifiers have in BiGG, VMH, KEGG or MetaCyc, so a group may be only a fragment of its pathway.
Gene identifiers with a prefix, such as saci:Sinac_5086, appear to be sequence matches in KEGG and can belong to other species.

1. D-Chiro-Inositol:Nad+ Oxidoreductase (rxn16798_c), EC 1.1.1.18, 1.1.1.369
   (+)-chiro-inositol + NAD <=> (2R,3R,4S,5S,6R)-2,3,4,5,6-pentahydroxycyclohexanone + NADH + H+  (cytosol)
   Genes: saci:Sinac_5086 or bsau:DWV08_14330

2. CDPdiacylglycerol:myo-inositol 3-phosphatidyltransferase (rxn06046_c), EC 2.7.8.11
   L-Inositol + CDP-diacylglycerol <=> 1-Phosphatidyl-myo-inositol + CMP + H+  (cytosol)

3. 1-Phosphatidyl-D-myo-inositol inositolphosphohydrolase (rxn06362_c), EC 3.1.4.3, 4.6.1.13
   H2O + 1-Phosphatidyl-myo-inositol <=> Inositol 1-phosphate + H+ + 1,2-Diacyl-sn-glycerol  (cytosol)

Genes: saci:Sinac_5086, bsau:DWV08_14330